Reactions with no subsystem in an organism or community that the file does not name (part 94 of 106)
Subsystem of modelKMX_Glucoseoxidase (edkerk/pcSecYeastSpecies), a genome-scale metabolic model of an organism or community that the file does not name. It holds 17130 reactions and 738 genes.

16189. r_KLMA_10796_peptide_translation
   711 ATP + 1422 H2O + 711 GTP + 13 Val-tRNA(Val) + 14 Ile-tRNA(Ile) + 36 Leu-tRNA(Leu) + 10 Trp-tRNA(Trp) + 6 Met-tRNA(Met) + 12 Cys-tRNA(Cys) + 5 His-tRNA(His) + 20 Tyr-tRNA(Tyr) + 14 Ala-tRNA(Ala) + 23 Asn-tRNA(Asn) + 15 Gln-tRNA(Gln) + 17 Gly-tRNA(Gly) + 25 Lys-tRNA(Lys) + 15 Phe-tRNA(Phe) + 7 Pro-tRNA(Pro) + 28 Ser-tRNA(Ser) + 17 Thr-tRNA(Thr) + 27 Asp-tRNA(Asp) + 22 s_0428 + 29 s_0748 -> 1422 H+ + 711 ADP + 1422 phosphate + 711 GDP + 13 tRNA(Val), cytoplasmic + 14 tRNA(Ile), cytoplasmic + 36 tRNA(Leu), cytoplasmic + 10 tRNA(Trp), cytoplasmic + 6 tRNA(Met), cytoplasmic + 12 tRNA(Cys), cytoplasmic + 5 tRNA(His), cytoplasmic + 20 tRNA(Tyr), cytoplasmic + 14 tRNA(Ala), cytoplasmic + 23 tRNA(Asn), cytoplasmic + 15 tRNA(Gln), cytoplasmic + 17 tRNA(Gly), cytoplasmic + 25 tRNA(Lys), cytoplasmic + 15 tRNA(Phe), cytoplasmic + 7 tRNA(Pro), cytoplasmic + 28 tRNA(Ser), cytoplasmic + 17 tRNA(Thr), cytoplasmic + 27 tRNA(Asp), cytoplasmic + 22 s_1583 + 29 s_1591 + KLMA 10796 peptide  (cytoplasm)

16190. r_KLMA_10812_peptide_translation
   1195 ATP + 2390 H2O + 1195 GTP + 35 Val-tRNA(Val) + 29 Ile-tRNA(Ile) + 55 Leu-tRNA(Leu) + 8 Trp-tRNA(Trp) + 15 Met-tRNA(Met) + 9 Cys-tRNA(Cys) + 25 His-tRNA(His) + 19 Tyr-tRNA(Tyr) + 33 Ala-tRNA(Ala) + 27 Asn-tRNA(Asn) + 33 Gln-tRNA(Gln) + 37 Gly-tRNA(Gly) + 33 Lys-tRNA(Lys) + 22 Phe-tRNA(Phe) + 26 Pro-tRNA(Pro) + 57 Ser-tRNA(Ser) + 42 Thr-tRNA(Thr) + 29 Asp-tRNA(Asp) + 22 s_0428 + 41 s_0748 -> 2390 H+ + 1195 ADP + 2390 phosphate + 1195 GDP + 35 tRNA(Val), cytoplasmic + 29 tRNA(Ile), cytoplasmic + 55 tRNA(Leu), cytoplasmic + 8 tRNA(Trp), cytoplasmic + 15 tRNA(Met), cytoplasmic + 9 tRNA(Cys), cytoplasmic + 25 tRNA(His), cytoplasmic + 19 tRNA(Tyr), cytoplasmic + 33 tRNA(Ala), cytoplasmic + 27 tRNA(Asn), cytoplasmic + 33 tRNA(Gln), cytoplasmic + 37 tRNA(Gly), cytoplasmic + 33 tRNA(Lys), cytoplasmic + 22 tRNA(Phe), cytoplasmic + 26 tRNA(Pro), cytoplasmic + 57 tRNA(Ser), cytoplasmic + 42 tRNA(Thr), cytoplasmic + 29 tRNA(Asp), cytoplasmic + 22 s_1583 + 41 s_1591 + KLMA 10812 peptide  (cytoplasm)

16191. r_KLMA_20068_peptide_translation
   405 ATP + 810 H2O + 405 GTP + 12 Val-tRNA(Val) + 7 Ile-tRNA(Ile) + 14 Leu-tRNA(Leu) + 2 Trp-tRNA(Trp) + 8 Met-tRNA(Met) + 3 His-tRNA(His) + 5 Tyr-tRNA(Tyr) + 12 Ala-tRNA(Ala) + 12 Asn-tRNA(Asn) + 10 Gln-tRNA(Gln) + 14 Gly-tRNA(Gly) + 11 Lys-tRNA(Lys) + 5 Phe-tRNA(Phe) + 12 Pro-tRNA(Pro) + 23 Ser-tRNA(Ser) + 12 Thr-tRNA(Thr) + 11 Asp-tRNA(Asp) + 15 s_0428 + 14 s_0748 -> 810 H+ + 405 ADP + 810 phosphate + 405 GDP + 12 tRNA(Val), cytoplasmic + 7 tRNA(Ile), cytoplasmic + 14 tRNA(Leu), cytoplasmic + 2 tRNA(Trp), cytoplasmic + 8 tRNA(Met), cytoplasmic + 3 tRNA(His), cytoplasmic + 5 tRNA(Tyr), cytoplasmic + 12 tRNA(Ala), cytoplasmic + 12 tRNA(Asn), cytoplasmic + 10 tRNA(Gln), cytoplasmic + 14 tRNA(Gly), cytoplasmic + 11 tRNA(Lys), cytoplasmic + 5 tRNA(Phe), cytoplasmic + 12 tRNA(Pro), cytoplasmic + 23 tRNA(Ser), cytoplasmic + 12 tRNA(Thr), cytoplasmic + 11 tRNA(Asp), cytoplasmic + 15 s_1583 + 14 s_1591 + KLMA 20068 peptide  (cytoplasm)

16192. r_KLMA_20078_peptide_translation
   1443 ATP + 2886 H2O + 1443 GTP + 40 Val-tRNA(Val) + 36 Ile-tRNA(Ile) + 81 Leu-tRNA(Leu) + 4 Trp-tRNA(Trp) + 24 Met-tRNA(Met) + 5 Cys-tRNA(Cys) + 12 His-tRNA(His) + 11 Tyr-tRNA(Tyr) + 39 Ala-tRNA(Ala) + 44 Asn-tRNA(Asn) + 46 Gln-tRNA(Gln) + 21 Gly-tRNA(Gly) + 54 Lys-tRNA(Lys) + 24 Phe-tRNA(Phe) + 23 Pro-tRNA(Pro) + 79 Ser-tRNA(Ser) + 46 Thr-tRNA(Thr) + 44 Asp-tRNA(Asp) + 44 s_0428 + 44 s_0748 -> 2886 H+ + 1443 ADP + 2886 phosphate + 1443 GDP + 40 tRNA(Val), cytoplasmic + 36 tRNA(Ile), cytoplasmic + 81 tRNA(Leu), cytoplasmic + 4 tRNA(Trp), cytoplasmic + 24 tRNA(Met), cytoplasmic + 5 tRNA(Cys), cytoplasmic + 12 tRNA(His), cytoplasmic + 11 tRNA(Tyr), cytoplasmic + 39 tRNA(Ala), cytoplasmic + 44 tRNA(Asn), cytoplasmic + 46 tRNA(Gln), cytoplasmic + 21 tRNA(Gly), cytoplasmic + 54 tRNA(Lys), cytoplasmic + 24 tRNA(Phe), cytoplasmic + 23 tRNA(Pro), cytoplasmic + 79 tRNA(Ser), cytoplasmic + 46 tRNA(Thr), cytoplasmic + 44 tRNA(Asp), cytoplasmic + 44 s_1583 + 44 s_1591 + KLMA 20078 peptide  (cytoplasm)

16193. r_KLMA_20081_peptide_translation
   1971 ATP + 3942 H2O + 1971 GTP + 51 Val-tRNA(Val) + 59 Ile-tRNA(Ile) + 120 Leu-tRNA(Leu) + 9 Trp-tRNA(Trp) + 24 Met-tRNA(Met) + 6 Cys-tRNA(Cys) + 23 His-tRNA(His) + 25 Tyr-tRNA(Tyr) + 58 Ala-tRNA(Ala) + 62 Asn-tRNA(Asn) + 40 Gln-tRNA(Gln) + 33 Gly-tRNA(Gly) + 74 Lys-tRNA(Lys) + 55 Phe-tRNA(Phe) + 19 Pro-tRNA(Pro) + 90 Ser-tRNA(Ser) + 69 Thr-tRNA(Thr) + 63 Asp-tRNA(Asp) + 34 s_0428 + 71 s_0748 -> 3942 H+ + 1971 ADP + 3942 phosphate + 1971 GDP + 51 tRNA(Val), cytoplasmic + 59 tRNA(Ile), cytoplasmic + 120 tRNA(Leu), cytoplasmic + 9 tRNA(Trp), cytoplasmic + 24 tRNA(Met), cytoplasmic + 6 tRNA(Cys), cytoplasmic + 23 tRNA(His), cytoplasmic + 25 tRNA(Tyr), cytoplasmic + 58 tRNA(Ala), cytoplasmic + 62 tRNA(Asn), cytoplasmic + 40 tRNA(Gln), cytoplasmic + 33 tRNA(Gly), cytoplasmic + 74 tRNA(Lys), cytoplasmic + 55 tRNA(Phe), cytoplasmic + 19 tRNA(Pro), cytoplasmic + 90 tRNA(Ser), cytoplasmic + 69 tRNA(Thr), cytoplasmic + 63 tRNA(Asp), cytoplasmic + 34 s_1583 + 71 s_1591 + KLMA 20081 peptide  (cytoplasm)

16194. r_KLMA_20264_peptide_translation
   3311 ATP + 6622 H2O + 3311 GTP + 120 Val-tRNA(Val) + 122 Ile-tRNA(Ile) + 196 Leu-tRNA(Leu) + 13 Trp-tRNA(Trp) + 16 Met-tRNA(Met) + 12 Cys-tRNA(Cys) + 28 His-tRNA(His) + 70 Tyr-tRNA(Tyr) + 127 Ala-tRNA(Ala) + 114 Asn-tRNA(Asn) + 71 Gln-tRNA(Gln) + 62 Gly-tRNA(Gly) + 115 Lys-tRNA(Lys) + 73 Phe-tRNA(Phe) + 55 Pro-tRNA(Pro) + 105 Ser-tRNA(Ser) + 83 Thr-tRNA(Thr) + 98 Asp-tRNA(Asp) + 52 s_0428 + 123 s_0748 -> 6622 H+ + 3311 ADP + 6622 phosphate + 3311 GDP + 120 tRNA(Val), cytoplasmic + 122 tRNA(Ile), cytoplasmic + 196 tRNA(Leu), cytoplasmic + 13 tRNA(Trp), cytoplasmic + 16 tRNA(Met), cytoplasmic + 12 tRNA(Cys), cytoplasmic + 28 tRNA(His), cytoplasmic + 70 tRNA(Tyr), cytoplasmic + 127 tRNA(Ala), cytoplasmic + 114 tRNA(Asn), cytoplasmic + 71 tRNA(Gln), cytoplasmic + 62 tRNA(Gly), cytoplasmic + 115 tRNA(Lys), cytoplasmic + 73 tRNA(Phe), cytoplasmic + 55 tRNA(Pro), cytoplasmic + 105 tRNA(Ser), cytoplasmic + 83 tRNA(Thr), cytoplasmic + 98 tRNA(Asp), cytoplasmic + 52 s_1583 + 123 s_1591 + KLMA 20264 peptide  (cytoplasm)

16195. r_KLMA_20353_peptide_translation
   835 ATP + 1670 H2O + 835 GTP + 30 Val-tRNA(Val) + 29 Ile-tRNA(Ile) + 40 Leu-tRNA(Leu) + 5 Trp-tRNA(Trp) + 6 Met-tRNA(Met) + 4 Cys-tRNA(Cys) + 8 His-tRNA(His) + 10 Tyr-tRNA(Tyr) + 21 Ala-tRNA(Ala) + 30 Asn-tRNA(Asn) + 15 Gln-tRNA(Gln) + 10 Gly-tRNA(Gly) + 34 Lys-tRNA(Lys) + 21 Phe-tRNA(Phe) + 14 Pro-tRNA(Pro) + 32 Ser-tRNA(Ser) + 15 Thr-tRNA(Thr) + 29 Asp-tRNA(Asp) + 18 s_0428 + 46 s_0748 -> 1670 H+ + 835 ADP + 1670 phosphate + 835 GDP + 30 tRNA(Val), cytoplasmic + 29 tRNA(Ile), cytoplasmic + 40 tRNA(Leu), cytoplasmic + 5 tRNA(Trp), cytoplasmic + 6 tRNA(Met), cytoplasmic + 4 tRNA(Cys), cytoplasmic + 8 tRNA(His), cytoplasmic + 10 tRNA(Tyr), cytoplasmic + 21 tRNA(Ala), cytoplasmic + 30 tRNA(Asn), cytoplasmic + 15 tRNA(Gln), cytoplasmic + 10 tRNA(Gly), cytoplasmic + 34 tRNA(Lys), cytoplasmic + 21 tRNA(Phe), cytoplasmic + 14 tRNA(Pro), cytoplasmic + 32 tRNA(Ser), cytoplasmic + 15 tRNA(Thr), cytoplasmic + 29 tRNA(Asp), cytoplasmic + 18 s_1583 + 46 s_1591 + KLMA 20353 peptide  (cytoplasm)

16196. r_KLMA_20382_peptide_translation
   533 ATP + 1066 H2O + 533 GTP + 22 Val-tRNA(Val) + 16 Ile-tRNA(Ile) + 35 Leu-tRNA(Leu) + Trp-tRNA(Trp) + 2 Met-tRNA(Met) + 2 Cys-tRNA(Cys) + 4 His-tRNA(His) + 7 Tyr-tRNA(Tyr) + 22 Ala-tRNA(Ala) + 10 Asn-tRNA(Asn) + 10 Gln-tRNA(Gln) + 14 Gly-tRNA(Gly) + 19 Lys-tRNA(Lys) + 22 Phe-tRNA(Phe) + 8 Pro-tRNA(Pro) + 30 Ser-tRNA(Ser) + 17 Thr-tRNA(Thr) + 9 Asp-tRNA(Asp) + 2 s_0428 + 14 s_0748 -> 1066 H+ + 533 ADP + 1066 phosphate + 533 GDP + 22 tRNA(Val), cytoplasmic + 16 tRNA(Ile), cytoplasmic + 35 tRNA(Leu), cytoplasmic + tRNA(Trp), cytoplasmic + 2 tRNA(Met), cytoplasmic + 2 tRNA(Cys), cytoplasmic + 4 tRNA(His), cytoplasmic + 7 tRNA(Tyr), cytoplasmic + 22 tRNA(Ala), cytoplasmic + 10 tRNA(Asn), cytoplasmic + 10 tRNA(Gln), cytoplasmic + 14 tRNA(Gly), cytoplasmic + 19 tRNA(Lys), cytoplasmic + 22 tRNA(Phe), cytoplasmic + 8 tRNA(Pro), cytoplasmic + 30 tRNA(Ser), cytoplasmic + 17 tRNA(Thr), cytoplasmic + 9 tRNA(Asp), cytoplasmic + 2 s_1583 + 14 s_1591 + KLMA 20382 peptide  (cytoplasm)

16197. r_KLMA_20391_peptide_translation
   285 ATP + 570 H2O + 285 GTP + 10 Val-tRNA(Val) + 3 Ile-tRNA(Ile) + 13 Leu-tRNA(Leu) + Trp-tRNA(Trp) + 5 Met-tRNA(Met) + 2 Cys-tRNA(Cys) + 6 His-tRNA(His) + 2 Tyr-tRNA(Tyr) + 9 Ala-tRNA(Ala) + 6 Asn-tRNA(Asn) + 5 Gln-tRNA(Gln) + 6 Gly-tRNA(Gly) + 29 Lys-tRNA(Lys) + 3 Phe-tRNA(Phe) + 4 Pro-tRNA(Pro) + 10 Ser-tRNA(Ser) + 12 Thr-tRNA(Thr) + 6 Asp-tRNA(Asp) + 4 s_0428 + 6 s_0748 -> 570 H+ + 285 ADP + 570 phosphate + 285 GDP + 10 tRNA(Val), cytoplasmic + 3 tRNA(Ile), cytoplasmic + 13 tRNA(Leu), cytoplasmic + tRNA(Trp), cytoplasmic + 5 tRNA(Met), cytoplasmic + 2 tRNA(Cys), cytoplasmic + 6 tRNA(His), cytoplasmic + 2 tRNA(Tyr), cytoplasmic + 9 tRNA(Ala), cytoplasmic + 6 tRNA(Asn), cytoplasmic + 5 tRNA(Gln), cytoplasmic + 6 tRNA(Gly), cytoplasmic + 29 tRNA(Lys), cytoplasmic + 3 tRNA(Phe), cytoplasmic + 4 tRNA(Pro), cytoplasmic + 10 tRNA(Ser), cytoplasmic + 12 tRNA(Thr), cytoplasmic + 6 tRNA(Asp), cytoplasmic + 4 s_1583 + 6 s_1591 + KLMA 20391 peptide  (cytoplasm)

16198. r_KLMA_20419_peptide_translation
   1211 ATP + 2422 H2O + 1211 GTP + 35 Val-tRNA(Val) + 34 Ile-tRNA(Ile) + 52 Leu-tRNA(Leu) + 2 Trp-tRNA(Trp) + 16 Met-tRNA(Met) + 13 Cys-tRNA(Cys) + 7 His-tRNA(His) + 19 Tyr-tRNA(Tyr) + 30 Ala-tRNA(Ala) + 42 Asn-tRNA(Asn) + 44 Gln-tRNA(Gln) + 14 Gly-tRNA(Gly) + 33 Lys-tRNA(Lys) + 15 Phe-tRNA(Phe) + 52 Pro-tRNA(Pro) + 49 Ser-tRNA(Ser) + 23 Thr-tRNA(Thr) + 41 Asp-tRNA(Asp) + 31 s_0428 + 53 s_0748 -> 2422 H+ + 1211 ADP + 2422 phosphate + 1211 GDP + 35 tRNA(Val), cytoplasmic + 34 tRNA(Ile), cytoplasmic + 52 tRNA(Leu), cytoplasmic + 2 tRNA(Trp), cytoplasmic + 16 tRNA(Met), cytoplasmic + 13 tRNA(Cys), cytoplasmic + 7 tRNA(His), cytoplasmic + 19 tRNA(Tyr), cytoplasmic + 30 tRNA(Ala), cytoplasmic + 42 tRNA(Asn), cytoplasmic + 44 tRNA(Gln), cytoplasmic + 14 tRNA(Gly), cytoplasmic + 33 tRNA(Lys), cytoplasmic + 15 tRNA(Phe), cytoplasmic + 52 tRNA(Pro), cytoplasmic + 49 tRNA(Ser), cytoplasmic + 23 tRNA(Thr), cytoplasmic + 41 tRNA(Asp), cytoplasmic + 31 s_1583 + 53 s_1591 + KLMA 20419 peptide  (cytoplasm)

16199. r_KLMA_20450_peptide_translation
   1167 ATP + 2334 H2O + 1167 GTP + 25 Val-tRNA(Val) + 38 Ile-tRNA(Ile) + 63 Leu-tRNA(Leu) + 3 Trp-tRNA(Trp) + 10 Met-tRNA(Met) + 3 Cys-tRNA(Cys) + 8 His-tRNA(His) + 11 Tyr-tRNA(Tyr) + 35 Ala-tRNA(Ala) + 45 Asn-tRNA(Asn) + 31 Gln-tRNA(Gln) + 20 Gly-tRNA(Gly) + 35 Lys-tRNA(Lys) + 23 Phe-tRNA(Phe) + 31 Pro-tRNA(Pro) + 59 Ser-tRNA(Ser) + 36 Thr-tRNA(Thr) + 38 Asp-tRNA(Asp) + 27 s_0428 + 42 s_0748 -> 2334 H+ + 1167 ADP + 2334 phosphate + 1167 GDP + 25 tRNA(Val), cytoplasmic + 38 tRNA(Ile), cytoplasmic + 63 tRNA(Leu), cytoplasmic + 3 tRNA(Trp), cytoplasmic + 10 tRNA(Met), cytoplasmic + 3 tRNA(Cys), cytoplasmic + 8 tRNA(His), cytoplasmic + 11 tRNA(Tyr), cytoplasmic + 35 tRNA(Ala), cytoplasmic + 45 tRNA(Asn), cytoplasmic + 31 tRNA(Gln), cytoplasmic + 20 tRNA(Gly), cytoplasmic + 35 tRNA(Lys), cytoplasmic + 23 tRNA(Phe), cytoplasmic + 31 tRNA(Pro), cytoplasmic + 59 tRNA(Ser), cytoplasmic + 36 tRNA(Thr), cytoplasmic + 38 tRNA(Asp), cytoplasmic + 27 s_1583 + 42 s_1591 + KLMA 20450 peptide  (cytoplasm)

16200. r_KLMA_20497_peptide_translation
   787 ATP + 1574 H2O + 787 GTP + 30 Val-tRNA(Val) + 34 Ile-tRNA(Ile) + 61 Leu-tRNA(Leu) + 9 Trp-tRNA(Trp) + 12 Met-tRNA(Met) + 6 Cys-tRNA(Cys) + 5 His-tRNA(His) + 24 Tyr-tRNA(Tyr) + 21 Ala-tRNA(Ala) + 13 Asn-tRNA(Asn) + 12 Gln-tRNA(Gln) + 19 Gly-tRNA(Gly) + 11 Lys-tRNA(Lys) + 35 Phe-tRNA(Phe) + 22 Pro-tRNA(Pro) + 37 Ser-tRNA(Ser) + 16 Thr-tRNA(Thr) + 6 Asp-tRNA(Asp) + 10 s_0428 + 10 s_0748 -> 1574 H+ + 787 ADP + 1574 phosphate + 787 GDP + 30 tRNA(Val), cytoplasmic + 34 tRNA(Ile), cytoplasmic + 61 tRNA(Leu), cytoplasmic + 9 tRNA(Trp), cytoplasmic + 12 tRNA(Met), cytoplasmic + 6 tRNA(Cys), cytoplasmic + 5 tRNA(His), cytoplasmic + 24 tRNA(Tyr), cytoplasmic + 21 tRNA(Ala), cytoplasmic + 13 tRNA(Asn), cytoplasmic + 12 tRNA(Gln), cytoplasmic + 19 tRNA(Gly), cytoplasmic + 11 tRNA(Lys), cytoplasmic + 35 tRNA(Phe), cytoplasmic + 22 tRNA(Pro), cytoplasmic + 37 tRNA(Ser), cytoplasmic + 16 tRNA(Thr), cytoplasmic + 6 tRNA(Asp), cytoplasmic + 10 s_1583 + 10 s_1591 + KLMA 20497 peptide  (cytoplasm)

16201. r_KLMA_20498_peptide_translation
   1523 ATP + 3046 H2O + 1523 GTP + 52 Val-tRNA(Val) + 41 Ile-tRNA(Ile) + 77 Leu-tRNA(Leu) + 6 Trp-tRNA(Trp) + 14 Met-tRNA(Met) + 12 Cys-tRNA(Cys) + 14 His-tRNA(His) + 27 Tyr-tRNA(Tyr) + 60 Ala-tRNA(Ala) + 41 Asn-tRNA(Asn) + 35 Gln-tRNA(Gln) + 35 Gly-tRNA(Gly) + 37 Lys-tRNA(Lys) + 40 Phe-tRNA(Phe) + 40 Pro-tRNA(Pro) + 65 Ser-tRNA(Ser) + 48 Thr-tRNA(Thr) + 46 Asp-tRNA(Asp) + 30 s_0428 + 41 s_0748 -> 3046 H+ + 1523 ADP + 3046 phosphate + 1523 GDP + 52 tRNA(Val), cytoplasmic + 41 tRNA(Ile), cytoplasmic + 77 tRNA(Leu), cytoplasmic + 6 tRNA(Trp), cytoplasmic + 14 tRNA(Met), cytoplasmic + 12 tRNA(Cys), cytoplasmic + 14 tRNA(His), cytoplasmic + 27 tRNA(Tyr), cytoplasmic + 60 tRNA(Ala), cytoplasmic + 41 tRNA(Asn), cytoplasmic + 35 tRNA(Gln), cytoplasmic + 35 tRNA(Gly), cytoplasmic + 37 tRNA(Lys), cytoplasmic + 40 tRNA(Phe), cytoplasmic + 40 tRNA(Pro), cytoplasmic + 65 tRNA(Ser), cytoplasmic + 48 tRNA(Thr), cytoplasmic + 46 tRNA(Asp), cytoplasmic + 30 s_1583 + 41 s_1591 + KLMA 20498 peptide  (cytoplasm)

16202. r_KLMA_20518_peptide_translation
   923 ATP + 1846 H2O + 923 GTP + 16 Val-tRNA(Val) + 28 Ile-tRNA(Ile) + 46 Leu-tRNA(Leu) + 16 Trp-tRNA(Trp) + 11 Met-tRNA(Met) + 5 Cys-tRNA(Cys) + 17 His-tRNA(His) + 28 Tyr-tRNA(Tyr) + 21 Ala-tRNA(Ala) + 26 Asn-tRNA(Asn) + 10 Gln-tRNA(Gln) + 28 Gly-tRNA(Gly) + 23 Lys-tRNA(Lys) + 27 Phe-tRNA(Phe) + 20 Pro-tRNA(Pro) + 33 Ser-tRNA(Ser) + 28 Thr-tRNA(Thr) + 33 Asp-tRNA(Asp) + 22 s_0428 + 23 s_0748 -> 1846 H+ + 923 ADP + 1846 phosphate + 923 GDP + 16 tRNA(Val), cytoplasmic + 28 tRNA(Ile), cytoplasmic + 46 tRNA(Leu), cytoplasmic + 16 tRNA(Trp), cytoplasmic + 11 tRNA(Met), cytoplasmic + 5 tRNA(Cys), cytoplasmic + 17 tRNA(His), cytoplasmic + 28 tRNA(Tyr), cytoplasmic + 21 tRNA(Ala), cytoplasmic + 26 tRNA(Asn), cytoplasmic + 10 tRNA(Gln), cytoplasmic + 28 tRNA(Gly), cytoplasmic + 23 tRNA(Lys), cytoplasmic + 27 tRNA(Phe), cytoplasmic + 20 tRNA(Pro), cytoplasmic + 33 tRNA(Ser), cytoplasmic + 28 tRNA(Thr), cytoplasmic + 33 tRNA(Asp), cytoplasmic + 22 s_1583 + 23 s_1591 + KLMA 20518 peptide  (cytoplasm)

16203. r_KLMA_20562_peptide_translation
   493 ATP + 986 H2O + 493 GTP + 14 Val-tRNA(Val) + 19 Ile-tRNA(Ile) + 17 Leu-tRNA(Leu) + Trp-tRNA(Trp) + 8 Met-tRNA(Met) + 3 Cys-tRNA(Cys) + 7 His-tRNA(His) + 10 Tyr-tRNA(Tyr) + 12 Ala-tRNA(Ala) + 16 Asn-tRNA(Asn) + 13 Gln-tRNA(Gln) + 11 Gly-tRNA(Gly) + 10 Lys-tRNA(Lys) + 11 Phe-tRNA(Phe) + 13 Pro-tRNA(Pro) + 24 Ser-tRNA(Ser) + 19 Thr-tRNA(Thr) + 12 Asp-tRNA(Asp) + 11 s_0428 + 15 s_0748 -> 986 H+ + 493 ADP + 986 phosphate + 493 GDP + 14 tRNA(Val), cytoplasmic + 19 tRNA(Ile), cytoplasmic + 17 tRNA(Leu), cytoplasmic + tRNA(Trp), cytoplasmic + 8 tRNA(Met), cytoplasmic + 3 tRNA(Cys), cytoplasmic + 7 tRNA(His), cytoplasmic + 10 tRNA(Tyr), cytoplasmic + 12 tRNA(Ala), cytoplasmic + 16 tRNA(Asn), cytoplasmic + 13 tRNA(Gln), cytoplasmic + 11 tRNA(Gly), cytoplasmic + 10 tRNA(Lys), cytoplasmic + 11 tRNA(Phe), cytoplasmic + 13 tRNA(Pro), cytoplasmic + 24 tRNA(Ser), cytoplasmic + 19 tRNA(Thr), cytoplasmic + 12 tRNA(Asp), cytoplasmic + 11 s_1583 + 15 s_1591 + KLMA 20562 peptide  (cytoplasm)

16204. r_KLMA_20650_peptide_translation
   701 ATP + 1402 H2O + 701 GTP + 18 Val-tRNA(Val) + 22 Ile-tRNA(Ile) + 36 Leu-tRNA(Leu) + 2 Trp-tRNA(Trp) + 15 Met-tRNA(Met) + 7 Cys-tRNA(Cys) + 5 His-tRNA(His) + 7 Tyr-tRNA(Tyr) + 20 Ala-tRNA(Ala) + 16 Asn-tRNA(Asn) + 16 Gln-tRNA(Gln) + 24 Gly-tRNA(Gly) + 26 Lys-tRNA(Lys) + 17 Phe-tRNA(Phe) + 12 Pro-tRNA(Pro) + 27 Ser-tRNA(Ser) + 21 Thr-tRNA(Thr) + 27 Asp-tRNA(Asp) + 8 s_0428 + 24 s_0748 -> 1402 H+ + 701 ADP + 1402 phosphate + 701 GDP + 18 tRNA(Val), cytoplasmic + 22 tRNA(Ile), cytoplasmic + 36 tRNA(Leu), cytoplasmic + 2 tRNA(Trp), cytoplasmic + 15 tRNA(Met), cytoplasmic + 7 tRNA(Cys), cytoplasmic + 5 tRNA(His), cytoplasmic + 7 tRNA(Tyr), cytoplasmic + 20 tRNA(Ala), cytoplasmic + 16 tRNA(Asn), cytoplasmic + 16 tRNA(Gln), cytoplasmic + 24 tRNA(Gly), cytoplasmic + 26 tRNA(Lys), cytoplasmic + 17 tRNA(Phe), cytoplasmic + 12 tRNA(Pro), cytoplasmic + 27 tRNA(Ser), cytoplasmic + 21 tRNA(Thr), cytoplasmic + 27 tRNA(Asp), cytoplasmic + 8 s_1583 + 24 s_1591 + KLMA 20650 peptide  (cytoplasm)

16205. r_KLMA_20651_peptide_translation
   627 ATP + 1254 H2O + 627 GTP + 30 Val-tRNA(Val) + 9 Ile-tRNA(Ile) + 17 Leu-tRNA(Leu) + 3 Trp-tRNA(Trp) + 4 Met-tRNA(Met) + His-tRNA(His) + Tyr-tRNA(Tyr) + 13 Ala-tRNA(Ala) + 20 Asn-tRNA(Asn) + 15 Gln-tRNA(Gln) + 4 Gly-tRNA(Gly) + 37 Lys-tRNA(Lys) + 7 Phe-tRNA(Phe) + 12 Pro-tRNA(Pro) + 26 Ser-tRNA(Ser) + 24 Thr-tRNA(Thr) + 13 Asp-tRNA(Asp) + 7 s_0428 + 70 s_0748 -> 1254 H+ + 627 ADP + 1254 phosphate + 627 GDP + 30 tRNA(Val), cytoplasmic + 9 tRNA(Ile), cytoplasmic + 17 tRNA(Leu), cytoplasmic + 3 tRNA(Trp), cytoplasmic + 4 tRNA(Met), cytoplasmic + tRNA(His), cytoplasmic + tRNA(Tyr), cytoplasmic + 13 tRNA(Ala), cytoplasmic + 20 tRNA(Asn), cytoplasmic + 15 tRNA(Gln), cytoplasmic + 4 tRNA(Gly), cytoplasmic + 37 tRNA(Lys), cytoplasmic + 7 tRNA(Phe), cytoplasmic + 12 tRNA(Pro), cytoplasmic + 26 tRNA(Ser), cytoplasmic + 24 tRNA(Thr), cytoplasmic + 13 tRNA(Asp), cytoplasmic + 7 s_1583 + 70 s_1591 + KLMA 20651 peptide  (cytoplasm)

16206. r_KLMA_20667_peptide_translation
   1105 ATP + 2210 H2O + 1105 GTP + 33 Val-tRNA(Val) + 25 Ile-tRNA(Ile) + 48 Leu-tRNA(Leu) + 12 Trp-tRNA(Trp) + 10 Met-tRNA(Met) + 15 Cys-tRNA(Cys) + 6 His-tRNA(His) + 18 Tyr-tRNA(Tyr) + 23 Ala-tRNA(Ala) + 38 Asn-tRNA(Asn) + 21 Gln-tRNA(Gln) + 24 Gly-tRNA(Gly) + 45 Lys-tRNA(Lys) + 40 Phe-tRNA(Phe) + 18 Pro-tRNA(Pro) + 42 Ser-tRNA(Ser) + 30 Thr-tRNA(Thr) + 42 Asp-tRNA(Asp) + 19 s_0428 + 43 s_0748 -> 2210 H+ + 1105 ADP + 2210 phosphate + 1105 GDP + 33 tRNA(Val), cytoplasmic + 25 tRNA(Ile), cytoplasmic + 48 tRNA(Leu), cytoplasmic + 12 tRNA(Trp), cytoplasmic + 10 tRNA(Met), cytoplasmic + 15 tRNA(Cys), cytoplasmic + 6 tRNA(His), cytoplasmic + 18 tRNA(Tyr), cytoplasmic + 23 tRNA(Ala), cytoplasmic + 38 tRNA(Asn), cytoplasmic + 21 tRNA(Gln), cytoplasmic + 24 tRNA(Gly), cytoplasmic + 45 tRNA(Lys), cytoplasmic + 40 tRNA(Phe), cytoplasmic + 18 tRNA(Pro), cytoplasmic + 42 tRNA(Ser), cytoplasmic + 30 tRNA(Thr), cytoplasmic + 42 tRNA(Asp), cytoplasmic + 19 s_1583 + 43 s_1591 + KLMA 20667 peptide  (cytoplasm)

16207. r_KLMA_20714_peptide_translation
   1069 ATP + 2138 H2O + 1069 GTP + 30 Val-tRNA(Val) + 35 Ile-tRNA(Ile) + 32 Leu-tRNA(Leu) + 48 Met-tRNA(Met) + 4 Cys-tRNA(Cys) + 5 His-tRNA(His) + 6 Tyr-tRNA(Tyr) + 32 Ala-tRNA(Ala) + 26 Asn-tRNA(Asn) + 40 Gln-tRNA(Gln) + 46 Gly-tRNA(Gly) + 48 Lys-tRNA(Lys) + 24 Phe-tRNA(Phe) + 21 Pro-tRNA(Pro) + 39 Ser-tRNA(Ser) + 31 Thr-tRNA(Thr) + 24 Asp-tRNA(Asp) + 14 s_0428 + 29 s_0748 -> 2138 H+ + 1069 ADP + 2138 phosphate + 1069 GDP + 30 tRNA(Val), cytoplasmic + 35 tRNA(Ile), cytoplasmic + 32 tRNA(Leu), cytoplasmic + 48 tRNA(Met), cytoplasmic + 4 tRNA(Cys), cytoplasmic + 5 tRNA(His), cytoplasmic + 6 tRNA(Tyr), cytoplasmic + 32 tRNA(Ala), cytoplasmic + 26 tRNA(Asn), cytoplasmic + 40 tRNA(Gln), cytoplasmic + 46 tRNA(Gly), cytoplasmic + 48 tRNA(Lys), cytoplasmic + 24 tRNA(Phe), cytoplasmic + 21 tRNA(Pro), cytoplasmic + 39 tRNA(Ser), cytoplasmic + 31 tRNA(Thr), cytoplasmic + 24 tRNA(Asp), cytoplasmic + 14 s_1583 + 29 s_1591 + KLMA 20714 peptide  (cytoplasm)

16208. r_KLMA_30033_peptide_translation
   2043 ATP + 4086 H2O + 2043 GTP + 72 Val-tRNA(Val) + 59 Ile-tRNA(Ile) + 99 Leu-tRNA(Leu) + 6 Trp-tRNA(Trp) + 13 Met-tRNA(Met) + 7 Cys-tRNA(Cys) + 17 His-tRNA(His) + 30 Tyr-tRNA(Tyr) + 59 Ala-tRNA(Ala) + 55 Asn-tRNA(Asn) + 43 Gln-tRNA(Gln) + 72 Gly-tRNA(Gly) + 78 Lys-tRNA(Lys) + 59 Phe-tRNA(Phe) + 54 Pro-tRNA(Pro) + 61 Ser-tRNA(Ser) + 54 Thr-tRNA(Thr) + 77 Asp-tRNA(Asp) + 31 s_0428 + 75 s_0748 -> 4086 H+ + 2043 ADP + 4086 phosphate + 2043 GDP + 72 tRNA(Val), cytoplasmic + 59 tRNA(Ile), cytoplasmic + 99 tRNA(Leu), cytoplasmic + 6 tRNA(Trp), cytoplasmic + 13 tRNA(Met), cytoplasmic + 7 tRNA(Cys), cytoplasmic + 17 tRNA(His), cytoplasmic + 30 tRNA(Tyr), cytoplasmic + 59 tRNA(Ala), cytoplasmic + 55 tRNA(Asn), cytoplasmic + 43 tRNA(Gln), cytoplasmic + 72 tRNA(Gly), cytoplasmic + 78 tRNA(Lys), cytoplasmic + 59 tRNA(Phe), cytoplasmic + 54 tRNA(Pro), cytoplasmic + 61 tRNA(Ser), cytoplasmic + 54 tRNA(Thr), cytoplasmic + 77 tRNA(Asp), cytoplasmic + 31 s_1583 + 75 s_1591 + KLMA 30033 peptide  (cytoplasm)

16209. r_KLMA_30095_peptide_translation
   309 ATP + 618 H2O + 309 GTP + 13 Val-tRNA(Val) + Ile-tRNA(Ile) + 11 Leu-tRNA(Leu) + 6 Met-tRNA(Met) + His-tRNA(His) + 3 Tyr-tRNA(Tyr) + 13 Ala-tRNA(Ala) + 4 Asn-tRNA(Asn) + Gln-tRNA(Gln) + 19 Gly-tRNA(Gly) + 28 Lys-tRNA(Lys) + 4 Phe-tRNA(Phe) + 7 Pro-tRNA(Pro) + 15 Ser-tRNA(Ser) + 11 Thr-tRNA(Thr) + 5 Asp-tRNA(Asp) + 8 s_0428 + 4 s_0748 -> 618 H+ + 309 ADP + 618 phosphate + 309 GDP + 13 tRNA(Val), cytoplasmic + tRNA(Ile), cytoplasmic + 11 tRNA(Leu), cytoplasmic + 6 tRNA(Met), cytoplasmic + tRNA(His), cytoplasmic + 3 tRNA(Tyr), cytoplasmic + 13 tRNA(Ala), cytoplasmic + 4 tRNA(Asn), cytoplasmic + tRNA(Gln), cytoplasmic + 19 tRNA(Gly), cytoplasmic + 28 tRNA(Lys), cytoplasmic + 4 tRNA(Phe), cytoplasmic + 7 tRNA(Pro), cytoplasmic + 15 tRNA(Ser), cytoplasmic + 11 tRNA(Thr), cytoplasmic + 5 tRNA(Asp), cytoplasmic + 8 s_1583 + 4 s_1591 + KLMA 30095 peptide  (cytoplasm)

16210. r_KLMA_30117_peptide_translation
   1417 ATP + 2834 H2O + 1417 GTP + 54 Val-tRNA(Val) + 53 Ile-tRNA(Ile) + 89 Leu-tRNA(Leu) + 4 Trp-tRNA(Trp) + 25 Met-tRNA(Met) + 12 Cys-tRNA(Cys) + 13 His-tRNA(His) + 16 Tyr-tRNA(Tyr) + 35 Ala-tRNA(Ala) + 48 Asn-tRNA(Asn) + 26 Gln-tRNA(Gln) + 18 Gly-tRNA(Gly) + 45 Lys-tRNA(Lys) + 25 Phe-tRNA(Phe) + 24 Pro-tRNA(Pro) + 60 Ser-tRNA(Ser) + 32 Thr-tRNA(Thr) + 54 Asp-tRNA(Asp) + 30 s_0428 + 45 s_0748 -> 2834 H+ + 1417 ADP + 2834 phosphate + 1417 GDP + 54 tRNA(Val), cytoplasmic + 53 tRNA(Ile), cytoplasmic + 89 tRNA(Leu), cytoplasmic + 4 tRNA(Trp), cytoplasmic + 25 tRNA(Met), cytoplasmic + 12 tRNA(Cys), cytoplasmic + 13 tRNA(His), cytoplasmic + 16 tRNA(Tyr), cytoplasmic + 35 tRNA(Ala), cytoplasmic + 48 tRNA(Asn), cytoplasmic + 26 tRNA(Gln), cytoplasmic + 18 tRNA(Gly), cytoplasmic + 45 tRNA(Lys), cytoplasmic + 25 tRNA(Phe), cytoplasmic + 24 tRNA(Pro), cytoplasmic + 60 tRNA(Ser), cytoplasmic + 32 tRNA(Thr), cytoplasmic + 54 tRNA(Asp), cytoplasmic + 30 s_1583 + 45 s_1591 + KLMA 30117 peptide  (cytoplasm)

16211. r_KLMA_30127_peptide_translation
   431 ATP + 862 H2O + 431 GTP + 16 Val-tRNA(Val) + 16 Ile-tRNA(Ile) + 15 Leu-tRNA(Leu) + 2 Trp-tRNA(Trp) + 8 Met-tRNA(Met) + 3 Cys-tRNA(Cys) + His-tRNA(His) + 5 Tyr-tRNA(Tyr) + 13 Ala-tRNA(Ala) + 9 Asn-tRNA(Asn) + 6 Gln-tRNA(Gln) + 19 Gly-tRNA(Gly) + 18 Lys-tRNA(Lys) + 10 Phe-tRNA(Phe) + 2 Pro-tRNA(Pro) + 16 Ser-tRNA(Ser) + 17 Thr-tRNA(Thr) + 17 Asp-tRNA(Asp) + 10 s_0428 + 12 s_0748 -> 862 H+ + 431 ADP + 862 phosphate + 431 GDP + 16 tRNA(Val), cytoplasmic + 16 tRNA(Ile), cytoplasmic + 15 tRNA(Leu), cytoplasmic + 2 tRNA(Trp), cytoplasmic + 8 tRNA(Met), cytoplasmic + 3 tRNA(Cys), cytoplasmic + tRNA(His), cytoplasmic + 5 tRNA(Tyr), cytoplasmic + 13 tRNA(Ala), cytoplasmic + 9 tRNA(Asn), cytoplasmic + 6 tRNA(Gln), cytoplasmic + 19 tRNA(Gly), cytoplasmic + 18 tRNA(Lys), cytoplasmic + 10 tRNA(Phe), cytoplasmic + 2 tRNA(Pro), cytoplasmic + 16 tRNA(Ser), cytoplasmic + 17 tRNA(Thr), cytoplasmic + 17 tRNA(Asp), cytoplasmic + 10 s_1583 + 12 s_1591 + KLMA 30127 peptide  (cytoplasm)

16212. r_KLMA_30141_peptide_translation
   401 ATP + 802 H2O + 401 GTP + 23 Val-tRNA(Val) + 6 Ile-tRNA(Ile) + 21 Leu-tRNA(Leu) + 2 Trp-tRNA(Trp) + 2 Met-tRNA(Met) + 3 Cys-tRNA(Cys) + 5 His-tRNA(His) + 10 Tyr-tRNA(Tyr) + 7 Ala-tRNA(Ala) + 12 Asn-tRNA(Asn) + 9 Gln-tRNA(Gln) + 11 Gly-tRNA(Gly) + 8 Lys-tRNA(Lys) + 15 Phe-tRNA(Phe) + 4 Pro-tRNA(Pro) + 12 Ser-tRNA(Ser) + 13 Thr-tRNA(Thr) + 13 Asp-tRNA(Asp) + 13 s_0428 + 11 s_0748 -> 802 H+ + 401 ADP + 802 phosphate + 401 GDP + 23 tRNA(Val), cytoplasmic + 6 tRNA(Ile), cytoplasmic + 21 tRNA(Leu), cytoplasmic + 2 tRNA(Trp), cytoplasmic + 2 tRNA(Met), cytoplasmic + 3 tRNA(Cys), cytoplasmic + 5 tRNA(His), cytoplasmic + 10 tRNA(Tyr), cytoplasmic + 7 tRNA(Ala), cytoplasmic + 12 tRNA(Asn), cytoplasmic + 9 tRNA(Gln), cytoplasmic + 11 tRNA(Gly), cytoplasmic + 8 tRNA(Lys), cytoplasmic + 15 tRNA(Phe), cytoplasmic + 4 tRNA(Pro), cytoplasmic + 12 tRNA(Ser), cytoplasmic + 13 tRNA(Thr), cytoplasmic + 13 tRNA(Asp), cytoplasmic + 13 s_1583 + 11 s_1591 + KLMA 30141 peptide  (cytoplasm)

16213. r_KLMA_30171_peptide_translation
   1241 ATP + 2482 H2O + 1241 GTP + 29 Val-tRNA(Val) + 57 Ile-tRNA(Ile) + 69 Leu-tRNA(Leu) + 3 Trp-tRNA(Trp) + 13 Met-tRNA(Met) + 2 Cys-tRNA(Cys) + 11 His-tRNA(His) + 24 Tyr-tRNA(Tyr) + 20 Ala-tRNA(Ala) + 37 Asn-tRNA(Asn) + 35 Gln-tRNA(Gln) + 20 Gly-tRNA(Gly) + 52 Lys-tRNA(Lys) + 29 Phe-tRNA(Phe) + 25 Pro-tRNA(Pro) + 66 Ser-tRNA(Ser) + 25 Thr-tRNA(Thr) + 37 Asp-tRNA(Asp) + 27 s_0428 + 39 s_0748 -> 2482 H+ + 1241 ADP + 2482 phosphate + 1241 GDP + 29 tRNA(Val), cytoplasmic + 57 tRNA(Ile), cytoplasmic + 69 tRNA(Leu), cytoplasmic + 3 tRNA(Trp), cytoplasmic + 13 tRNA(Met), cytoplasmic + 2 tRNA(Cys), cytoplasmic + 11 tRNA(His), cytoplasmic + 24 tRNA(Tyr), cytoplasmic + 20 tRNA(Ala), cytoplasmic + 37 tRNA(Asn), cytoplasmic + 35 tRNA(Gln), cytoplasmic + 20 tRNA(Gly), cytoplasmic + 52 tRNA(Lys), cytoplasmic + 29 tRNA(Phe), cytoplasmic + 25 tRNA(Pro), cytoplasmic + 66 tRNA(Ser), cytoplasmic + 25 tRNA(Thr), cytoplasmic + 37 tRNA(Asp), cytoplasmic + 27 s_1583 + 39 s_1591 + KLMA 30171 peptide  (cytoplasm)

16214. r_KLMA_30180_peptide_translation
   485 ATP + 970 H2O + 485 GTP + 9 Val-tRNA(Val) + 10 Ile-tRNA(Ile) + 17 Leu-tRNA(Leu) + 2 Trp-tRNA(Trp) + 3 Met-tRNA(Met) + 4 His-tRNA(His) + 3 Tyr-tRNA(Tyr) + 26 Ala-tRNA(Ala) + 12 Asn-tRNA(Asn) + 10 Gln-tRNA(Gln) + 13 Gly-tRNA(Gly) + 17 Lys-tRNA(Lys) + 9 Phe-tRNA(Phe) + 6 Pro-tRNA(Pro) + 18 Ser-tRNA(Ser) + 7 Thr-tRNA(Thr) + 26 Asp-tRNA(Asp) + 10 s_0428 + 40 s_0748 -> 970 H+ + 485 ADP + 970 phosphate + 485 GDP + 9 tRNA(Val), cytoplasmic + 10 tRNA(Ile), cytoplasmic + 17 tRNA(Leu), cytoplasmic + 2 tRNA(Trp), cytoplasmic + 3 tRNA(Met), cytoplasmic + 4 tRNA(His), cytoplasmic + 3 tRNA(Tyr), cytoplasmic + 26 tRNA(Ala), cytoplasmic + 12 tRNA(Asn), cytoplasmic + 10 tRNA(Gln), cytoplasmic + 13 tRNA(Gly), cytoplasmic + 17 tRNA(Lys), cytoplasmic + 9 tRNA(Phe), cytoplasmic + 6 tRNA(Pro), cytoplasmic + 18 tRNA(Ser), cytoplasmic + 7 tRNA(Thr), cytoplasmic + 26 tRNA(Asp), cytoplasmic + 10 s_1583 + 40 s_1591 + KLMA 30180 peptide  (cytoplasm)

16215. r_KLMA_30206_peptide_translation
   377 ATP + 754 H2O + 377 GTP + 15 Val-tRNA(Val) + 16 Ile-tRNA(Ile) + 22 Leu-tRNA(Leu) + 2 Trp-tRNA(Trp) + 4 Met-tRNA(Met) + 2 Cys-tRNA(Cys) + His-tRNA(His) + 6 Tyr-tRNA(Tyr) + 8 Ala-tRNA(Ala) + 13 Asn-tRNA(Asn) + 13 Gln-tRNA(Gln) + 6 Gly-tRNA(Gly) + 7 Lys-tRNA(Lys) + 11 Phe-tRNA(Phe) + 4 Pro-tRNA(Pro) + 14 Ser-tRNA(Ser) + 11 Thr-tRNA(Thr) + 11 Asp-tRNA(Asp) + 6 s_0428 + 16 s_0748 -> 754 H+ + 377 ADP + 754 phosphate + 377 GDP + 15 tRNA(Val), cytoplasmic + 16 tRNA(Ile), cytoplasmic + 22 tRNA(Leu), cytoplasmic + 2 tRNA(Trp), cytoplasmic + 4 tRNA(Met), cytoplasmic + 2 tRNA(Cys), cytoplasmic + tRNA(His), cytoplasmic + 6 tRNA(Tyr), cytoplasmic + 8 tRNA(Ala), cytoplasmic + 13 tRNA(Asn), cytoplasmic + 13 tRNA(Gln), cytoplasmic + 6 tRNA(Gly), cytoplasmic + 7 tRNA(Lys), cytoplasmic + 11 tRNA(Phe), cytoplasmic + 4 tRNA(Pro), cytoplasmic + 14 tRNA(Ser), cytoplasmic + 11 tRNA(Thr), cytoplasmic + 11 tRNA(Asp), cytoplasmic + 6 s_1583 + 16 s_1591 + KLMA 30206 peptide  (cytoplasm)

16216. r_KLMA_30210_peptide_translation
   3427 ATP + 6854 H2O + 3427 GTP + 85 Val-tRNA(Val) + 134 Ile-tRNA(Ile) + 162 Leu-tRNA(Leu) + 16 Trp-tRNA(Trp) + 42 Met-tRNA(Met) + 56 Cys-tRNA(Cys) + 56 His-tRNA(His) + 68 Tyr-tRNA(Tyr) + 57 Ala-tRNA(Ala) + 99 Asn-tRNA(Asn) + 68 Gln-tRNA(Gln) + 62 Gly-tRNA(Gly) + 107 Lys-tRNA(Lys) + 118 Phe-tRNA(Phe) + 58 Pro-tRNA(Pro) + 172 Ser-tRNA(Ser) + 92 Thr-tRNA(Thr) + 87 Asp-tRNA(Asp) + 75 s_0428 + 99 s_0748 -> 6854 H+ + 3427 ADP + 6854 phosphate + 3427 GDP + 85 tRNA(Val), cytoplasmic + 134 tRNA(Ile), cytoplasmic + 162 tRNA(Leu), cytoplasmic + 16 tRNA(Trp), cytoplasmic + 42 tRNA(Met), cytoplasmic + 56 tRNA(Cys), cytoplasmic + 56 tRNA(His), cytoplasmic + 68 tRNA(Tyr), cytoplasmic + 57 tRNA(Ala), cytoplasmic + 99 tRNA(Asn), cytoplasmic + 68 tRNA(Gln), cytoplasmic + 62 tRNA(Gly), cytoplasmic + 107 tRNA(Lys), cytoplasmic + 118 tRNA(Phe), cytoplasmic + 58 tRNA(Pro), cytoplasmic + 172 tRNA(Ser), cytoplasmic + 92 tRNA(Thr), cytoplasmic + 87 tRNA(Asp), cytoplasmic + 75 s_1583 + 99 s_1591 + KLMA 30210 peptide  (cytoplasm)

16217. r_KLMA_30248_peptide_translation
   419 ATP + 838 H2O + 419 GTP + 14 Val-tRNA(Val) + 13 Ile-tRNA(Ile) + 21 Leu-tRNA(Leu) + 3 Trp-tRNA(Trp) + 6 Met-tRNA(Met) + 5 Cys-tRNA(Cys) + His-tRNA(His) + 6 Tyr-tRNA(Tyr) + 9 Ala-tRNA(Ala) + 14 Asn-tRNA(Asn) + 6 Gln-tRNA(Gln) + 10 Gly-tRNA(Gly) + 14 Lys-tRNA(Lys) + 11 Phe-tRNA(Phe) + 7 Pro-tRNA(Pro) + 22 Ser-tRNA(Ser) + 16 Thr-tRNA(Thr) + 12 Asp-tRNA(Asp) + 7 s_0428 + 12 s_0748 -> 838 H+ + 419 ADP + 838 phosphate + 419 GDP + 14 tRNA(Val), cytoplasmic + 13 tRNA(Ile), cytoplasmic + 21 tRNA(Leu), cytoplasmic + 3 tRNA(Trp), cytoplasmic + 6 tRNA(Met), cytoplasmic + 5 tRNA(Cys), cytoplasmic + tRNA(His), cytoplasmic + 6 tRNA(Tyr), cytoplasmic + 9 tRNA(Ala), cytoplasmic + 14 tRNA(Asn), cytoplasmic + 6 tRNA(Gln), cytoplasmic + 10 tRNA(Gly), cytoplasmic + 14 tRNA(Lys), cytoplasmic + 11 tRNA(Phe), cytoplasmic + 7 tRNA(Pro), cytoplasmic + 22 tRNA(Ser), cytoplasmic + 16 tRNA(Thr), cytoplasmic + 12 tRNA(Asp), cytoplasmic + 7 s_1583 + 12 s_1591 + KLMA 30248 peptide  (cytoplasm)

16218. r_KLMA_30270_peptide_translation
   1337 ATP + 2674 H2O + 1337 GTP + 30 Val-tRNA(Val) + 40 Ile-tRNA(Ile) + 65 Leu-tRNA(Leu) + 7 Trp-tRNA(Trp) + 8 Met-tRNA(Met) + 3 Cys-tRNA(Cys) + 14 His-tRNA(His) + 12 Tyr-tRNA(Tyr) + 32 Ala-tRNA(Ala) + 48 Asn-tRNA(Asn) + 35 Gln-tRNA(Gln) + 29 Gly-tRNA(Gly) + 44 Lys-tRNA(Lys) + 23 Phe-tRNA(Phe) + 26 Pro-tRNA(Pro) + 68 Ser-tRNA(Ser) + 33 Thr-tRNA(Thr) + 47 Asp-tRNA(Asp) + 36 s_0428 + 68 s_0748 -> 2674 H+ + 1337 ADP + 2674 phosphate + 1337 GDP + 30 tRNA(Val), cytoplasmic + 40 tRNA(Ile), cytoplasmic + 65 tRNA(Leu), cytoplasmic + 7 tRNA(Trp), cytoplasmic + 8 tRNA(Met), cytoplasmic + 3 tRNA(Cys), cytoplasmic + 14 tRNA(His), cytoplasmic + 12 tRNA(Tyr), cytoplasmic + 32 tRNA(Ala), cytoplasmic + 48 tRNA(Asn), cytoplasmic + 35 tRNA(Gln), cytoplasmic + 29 tRNA(Gly), cytoplasmic + 44 tRNA(Lys), cytoplasmic + 23 tRNA(Phe), cytoplasmic + 26 tRNA(Pro), cytoplasmic + 68 tRNA(Ser), cytoplasmic + 33 tRNA(Thr), cytoplasmic + 47 tRNA(Asp), cytoplasmic + 36 s_1583 + 68 s_1591 + KLMA 30270 peptide  (cytoplasm)

16219. r_KLMA_30340_peptide_translation
   1287 ATP + 2574 H2O + 1287 GTP + 30 Val-tRNA(Val) + 33 Ile-tRNA(Ile) + 56 Leu-tRNA(Leu) + 4 Trp-tRNA(Trp) + 14 Met-tRNA(Met) + 3 Cys-tRNA(Cys) + 15 His-tRNA(His) + 16 Tyr-tRNA(Tyr) + 28 Ala-tRNA(Ala) + 33 Asn-tRNA(Asn) + 25 Gln-tRNA(Gln) + 21 Gly-tRNA(Gly) + 66 Lys-tRNA(Lys) + 24 Phe-tRNA(Phe) + 47 Pro-tRNA(Pro) + 80 Ser-tRNA(Ser) + 38 Thr-tRNA(Thr) + 39 Asp-tRNA(Asp) + 18 s_0428 + 53 s_0748 -> 2574 H+ + 1287 ADP + 2574 phosphate + 1287 GDP + 30 tRNA(Val), cytoplasmic + 33 tRNA(Ile), cytoplasmic + 56 tRNA(Leu), cytoplasmic + 4 tRNA(Trp), cytoplasmic + 14 tRNA(Met), cytoplasmic + 3 tRNA(Cys), cytoplasmic + 15 tRNA(His), cytoplasmic + 16 tRNA(Tyr), cytoplasmic + 28 tRNA(Ala), cytoplasmic + 33 tRNA(Asn), cytoplasmic + 25 tRNA(Gln), cytoplasmic + 21 tRNA(Gly), cytoplasmic + 66 tRNA(Lys), cytoplasmic + 24 tRNA(Phe), cytoplasmic + 47 tRNA(Pro), cytoplasmic + 80 tRNA(Ser), cytoplasmic + 38 tRNA(Thr), cytoplasmic + 39 tRNA(Asp), cytoplasmic + 18 s_1583 + 53 s_1591 + KLMA 30340 peptide  (cytoplasm)

16220. r_KLMA_30417_peptide_translation
   1221 ATP + 2442 H2O + 1221 GTP + 45 Val-tRNA(Val) + 26 Ile-tRNA(Ile) + 60 Leu-tRNA(Leu) + 5 Trp-tRNA(Trp) + 13 Met-tRNA(Met) + 4 Cys-tRNA(Cys) + 9 His-tRNA(His) + 14 Tyr-tRNA(Tyr) + 34 Ala-tRNA(Ala) + 46 Asn-tRNA(Asn) + 32 Gln-tRNA(Gln) + 36 Gly-tRNA(Gly) + 59 Lys-tRNA(Lys) + 29 Phe-tRNA(Phe) + 14 Pro-tRNA(Pro) + 67 Ser-tRNA(Ser) + 31 Thr-tRNA(Thr) + 37 Asp-tRNA(Asp) + 14 s_0428 + 35 s_0748 -> 2442 H+ + 1221 ADP + 2442 phosphate + 1221 GDP + 45 tRNA(Val), cytoplasmic + 26 tRNA(Ile), cytoplasmic + 60 tRNA(Leu), cytoplasmic + 5 tRNA(Trp), cytoplasmic + 13 tRNA(Met), cytoplasmic + 4 tRNA(Cys), cytoplasmic + 9 tRNA(His), cytoplasmic + 14 tRNA(Tyr), cytoplasmic + 34 tRNA(Ala), cytoplasmic + 46 tRNA(Asn), cytoplasmic + 32 tRNA(Gln), cytoplasmic + 36 tRNA(Gly), cytoplasmic + 59 tRNA(Lys), cytoplasmic + 29 tRNA(Phe), cytoplasmic + 14 tRNA(Pro), cytoplasmic + 67 tRNA(Ser), cytoplasmic + 31 tRNA(Thr), cytoplasmic + 37 tRNA(Asp), cytoplasmic + 14 s_1583 + 35 s_1591 + KLMA 30417 peptide  (cytoplasm)

16221. r_KLMA_30428_peptide_translation
   1329 ATP + 2658 H2O + 1329 GTP + 41 Val-tRNA(Val) + 45 Ile-tRNA(Ile) + 58 Leu-tRNA(Leu) + 10 Trp-tRNA(Trp) + 18 Met-tRNA(Met) + 16 Cys-tRNA(Cys) + 11 His-tRNA(His) + 29 Tyr-tRNA(Tyr) + 34 Ala-tRNA(Ala) + 36 Asn-tRNA(Asn) + 14 Gln-tRNA(Gln) + 35 Gly-tRNA(Gly) + 50 Lys-tRNA(Lys) + 34 Phe-tRNA(Phe) + 31 Pro-tRNA(Pro) + 63 Ser-tRNA(Ser) + 37 Thr-tRNA(Thr) + 43 Asp-tRNA(Asp) + 27 s_0428 + 32 s_0748 -> 2658 H+ + 1329 ADP + 2658 phosphate + 1329 GDP + 41 tRNA(Val), cytoplasmic + 45 tRNA(Ile), cytoplasmic + 58 tRNA(Leu), cytoplasmic + 10 tRNA(Trp), cytoplasmic + 18 tRNA(Met), cytoplasmic + 16 tRNA(Cys), cytoplasmic + 11 tRNA(His), cytoplasmic + 29 tRNA(Tyr), cytoplasmic + 34 tRNA(Ala), cytoplasmic + 36 tRNA(Asn), cytoplasmic + 14 tRNA(Gln), cytoplasmic + 35 tRNA(Gly), cytoplasmic + 50 tRNA(Lys), cytoplasmic + 34 tRNA(Phe), cytoplasmic + 31 tRNA(Pro), cytoplasmic + 63 tRNA(Ser), cytoplasmic + 37 tRNA(Thr), cytoplasmic + 43 tRNA(Asp), cytoplasmic + 27 s_1583 + 32 s_1591 + KLMA 30428 peptide  (cytoplasm)

16222. r_KLMA_30483_peptide_translation
   677 ATP + 1354 H2O + 677 GTP + 17 Val-tRNA(Val) + 23 Ile-tRNA(Ile) + 29 Leu-tRNA(Leu) + Trp-tRNA(Trp) + 9 Met-tRNA(Met) + Cys-tRNA(Cys) + 4 His-tRNA(His) + 11 Tyr-tRNA(Tyr) + 28 Ala-tRNA(Ala) + 19 Asn-tRNA(Asn) + 18 Gln-tRNA(Gln) + 21 Gly-tRNA(Gly) + 23 Lys-tRNA(Lys) + 18 Phe-tRNA(Phe) + 16 Pro-tRNA(Pro) + 37 Ser-tRNA(Ser) + 25 Thr-tRNA(Thr) + 9 Asp-tRNA(Asp) + 9 s_0428 + 20 s_0748 -> 1354 H+ + 677 ADP + 1354 phosphate + 677 GDP + 17 tRNA(Val), cytoplasmic + 23 tRNA(Ile), cytoplasmic + 29 tRNA(Leu), cytoplasmic + tRNA(Trp), cytoplasmic + 9 tRNA(Met), cytoplasmic + tRNA(Cys), cytoplasmic + 4 tRNA(His), cytoplasmic + 11 tRNA(Tyr), cytoplasmic + 28 tRNA(Ala), cytoplasmic + 19 tRNA(Asn), cytoplasmic + 18 tRNA(Gln), cytoplasmic + 21 tRNA(Gly), cytoplasmic + 23 tRNA(Lys), cytoplasmic + 18 tRNA(Phe), cytoplasmic + 16 tRNA(Pro), cytoplasmic + 37 tRNA(Ser), cytoplasmic + 25 tRNA(Thr), cytoplasmic + 9 tRNA(Asp), cytoplasmic + 9 s_1583 + 20 s_1591 + KLMA 30483 peptide  (cytoplasm)

16223. r_KLMA_30484_peptide_translation
   589 ATP + 1178 H2O + 589 GTP + 15 Val-tRNA(Val) + 10 Ile-tRNA(Ile) + 41 Leu-tRNA(Leu) + Trp-tRNA(Trp) + 3 Met-tRNA(Met) + Cys-tRNA(Cys) + 3 His-tRNA(His) + 13 Tyr-tRNA(Tyr) + 32 Ala-tRNA(Ala) + 17 Asn-tRNA(Asn) + 20 Gln-tRNA(Gln) + 8 Gly-tRNA(Gly) + 16 Lys-tRNA(Lys) + 16 Phe-tRNA(Phe) + 8 Pro-tRNA(Pro) + 24 Ser-tRNA(Ser) + 24 Thr-tRNA(Thr) + 20 Asp-tRNA(Asp) + 3 s_0428 + 19 s_0748 -> 1178 H+ + 589 ADP + 1178 phosphate + 589 GDP + 15 tRNA(Val), cytoplasmic + 10 tRNA(Ile), cytoplasmic + 41 tRNA(Leu), cytoplasmic + tRNA(Trp), cytoplasmic + 3 tRNA(Met), cytoplasmic + tRNA(Cys), cytoplasmic + 3 tRNA(His), cytoplasmic + 13 tRNA(Tyr), cytoplasmic + 32 tRNA(Ala), cytoplasmic + 17 tRNA(Asn), cytoplasmic + 20 tRNA(Gln), cytoplasmic + 8 tRNA(Gly), cytoplasmic + 16 tRNA(Lys), cytoplasmic + 16 tRNA(Phe), cytoplasmic + 8 tRNA(Pro), cytoplasmic + 24 tRNA(Ser), cytoplasmic + 24 tRNA(Thr), cytoplasmic + 20 tRNA(Asp), cytoplasmic + 3 s_1583 + 19 s_1591 + KLMA 30484 peptide  (cytoplasm)

16224. r_KLMA_30502_peptide_translation
   2017 ATP + 4034 H2O + 2017 GTP + 89 Val-tRNA(Val) + 68 Ile-tRNA(Ile) + 61 Leu-tRNA(Leu) + Trp-tRNA(Trp) + 13 Met-tRNA(Met) + 3 Cys-tRNA(Cys) + 17 His-tRNA(His) + 17 Tyr-tRNA(Tyr) + 67 Ala-tRNA(Ala) + 49 Asn-tRNA(Asn) + 22 Gln-tRNA(Gln) + 31 Gly-tRNA(Gly) + 64 Lys-tRNA(Lys) + 21 Phe-tRNA(Phe) + 29 Pro-tRNA(Pro) + 153 Ser-tRNA(Ser) + 122 Thr-tRNA(Thr) + 59 Asp-tRNA(Asp) + 15 s_0428 + 107 s_0748 -> 4034 H+ + 2017 ADP + 4034 phosphate + 2017 GDP + 89 tRNA(Val), cytoplasmic + 68 tRNA(Ile), cytoplasmic + 61 tRNA(Leu), cytoplasmic + tRNA(Trp), cytoplasmic + 13 tRNA(Met), cytoplasmic + 3 tRNA(Cys), cytoplasmic + 17 tRNA(His), cytoplasmic + 17 tRNA(Tyr), cytoplasmic + 67 tRNA(Ala), cytoplasmic + 49 tRNA(Asn), cytoplasmic + 22 tRNA(Gln), cytoplasmic + 31 tRNA(Gly), cytoplasmic + 64 tRNA(Lys), cytoplasmic + 21 tRNA(Phe), cytoplasmic + 29 tRNA(Pro), cytoplasmic + 153 tRNA(Ser), cytoplasmic + 122 tRNA(Thr), cytoplasmic + 59 tRNA(Asp), cytoplasmic + 15 s_1583 + 107 s_1591 + KLMA 30502 peptide  (cytoplasm)